2-O-alpha-Mannosyl-D-glycerate Degradation (SMP0486428, PW509615)

Organism: Shigella flexneri 5 str. 8401
Category: Metabolite Pathway / Metabolic
Propagated by homology from SMP0002108

Summary
2-O-α-Mannosyl-D-glycerate (MG; also named as Alpha-Mannosylglycerate) is an organic compound that will affect the osmosis in hyperthermophilic archaea and bacteria. In E.coli, 2-O-α-mannosyl-D-glycerate PTS permease (mngA) import MG into cell, and then phosphorylate MG to 2-O-(6-phospho-α-mannosyl)-D-glycerate by phosphocarrier protein HPr. 2-O-(6-phospho-α-mannosyl)-D-glycerate is converted to glyceric acid as well as mannose 6-phosphate by alpha-mannosidase mngB. Finally, glyceric acid is catalyzed to 2-Phospho-D-glyceric acid with ATP as energy source by Glycerate kinase 2. E.coli can't use MG as osmotic stress protection, but it can use MG as a carbon source.